D-Glutamine and D-glutamate metabolism in Trueperella pyogenes
Subsystem of KBase model GCF_000612055.1, a genome-scale metabolic model of Trueperella pyogenes. It holds 3 reactions and 3 genes.
The model file names no subsystems; reactions are grouped by the subsystem or pathway that their identifiers have in BiGG, VMH, KEGG or MetaCyc, so a group may be only a fragment of its pathway.

1. UDP-N-acetylmuramate:L-alanine ligase (ADP-forming), EC 6.3.2.8
   ATP + L-Alanine + UDP-MurNAc → ADP + Phosphate + H+ + UDP-N-acetylmuramoyl-L-alanine  (cytosol)
   Genes: CQ11_RS01595

2. UDP-N-acetylmuramoyl-L-alanine:D-glutamate ligase(ADP-forming), EC 6.3.2.9
   ATP + D-Glutamate + UDP-N-acetylmuramoyl-L-alanine → ADP + Phosphate + H+ + UDP-N-acetylmuramoyl-L-alanyl-D-glutamate  (cytosol)
   Genes: CQ11_RS01610

3. glutamate racemase, EC 5.1.1.3
   L-Glutamate ⇌ D-Glutamate  (cytosol)
   Genes: CQ11_RS03710